Fatty acid oxidation in Pseudomonas aeruginosa PAO1
Subsystem of pair10_40-400REF (csiro/PLUM), a genome-scale metabolic model of Pseudomonas aeruginosa PAO1. It holds 3 reactions.
The model file names no subsystems; reactions are grouped by the subsystem or pathway that their identifiers have in BiGG, VMH, KEGG or MetaCyc, so a group may be only a fragment of its pathway.

1. Palmitoyl Coenzyme A Hydrolase (HMR_0328)
   Tricosanoyl Coenzyme A + H2O => Tricosanoic Acid + CoA + H+  (cytosol)

2. Production of 3-Hydroxyoctadecenoylcarnitinec (C181OHc)
   3-Hydroxyoctadecenoyl Coenzyme A + L-Carnitine => 3-Hydroxy-Octadecenoyl Carnitine + CoA  (cytosol)

3. Palmitoyl Coenzyme A Hydrolase (HMR_0238)
   Heptadecanoyl coa + H2O => Heptadecanoate C170 C17H33O2 + CoA + H+  (cytosol)